One subsystem of Path2Models BMID000000141259, a genome-scale metabolic model of Alicycliphilus denitrificans (strain DSM 14773 / CIP 107495 / K601): 7 reactions and 6 genes.
The model assigns no subsystems; reactions are grouped by the KEGG pathway of their KEGG reaction, so a group may be only a fragment of its pathway. Arrows are two-way because the pipeline did not curate directions.

reaction | equation | compartment | EC | gene rule | PMID
acetyl-CoA:demethylphosphinothricin N-acetyltransferase | H(+) + CoA + N-acetyl demethylphosphinothricin <-> acetyl-CoA(4-) + demethyl-phosphinothricin | intracellular | 2.3.1.- | Alide2_3684 | -
R04249 | (2-aminoethyl)phosphonic acid zwitterion <-> 1-hydroxy-2-aminoethylphosphonic acid | intracellular | 1.1.99.- | Alide2_0526 | -
(2-Aminoethyl)phosphonate:pyruvate aminotransferase | (2-aminoethyl)phosphonic acid zwitterion + pyruvate <-> L-alanine zwitterion + phosphonoacetaldehyde | intracellular | 2.6.1.37 | Alide2_4555 or MetaCyc_GHU6_4617_MONOMER | -
2-Phosphonoacetaldehyde phosphonohydrolase | H2O + phosphonoacetaldehyde <-> H(+) + acetaldehyde + phosphate | intracellular | 3.11.1.1 | MetaCyc_GHU6_4617_MONOMER | -
1-carboxyvinyl carboxyphosphonate phosphorylmutase | 1-carboxylatovinyl carboxylatophosphonate(3-) <-> carboxyphosphinopyruvate | intracellular | 2.7.8.23 | MetaCyc_GHU6_3992_MONOMER | -
carboxyphosphonopyruvate carboxy-lyase | H(+) + carboxyphosphinopyruvate <-> CO(2) + 3-[hydroxy(oxido)phosphoranyl]pyruvate(2-) | intracellular | 2.7.8.23 | MetaCyc_GHU6_3992_MONOMER | -
Phosphonoacetate phosphonohydrolase | H2O + hydrogen phosphonatoacetate(2-) <-> H(+) + acetate + phosphate | intracellular | 3.11.1.2 | MetaCyc_GHU6_4622_MONOMER | -

Subsystem: Phosphonate and phosphinate metabolism